Anthocyanin biosynthesis in Shewanella oneidensis MR-1
Subsystem of Luo2022 - iLJ1162-genome-scale metabolic network Shewanella oneidensis MR-1 (matthew169169/aivc), a genome-scale metabolic model of Shewanella oneidensis MR-1. It holds 6 reactions and 1 gene.
The model file names no subsystems; reactions are grouped by the subsystem or pathway that their identifiers have in BiGG, VMH, KEGG or MetaCyc, so a group may be only a fragment of its pathway.

reaction | equation | compartment | EC | gene rule | PMID
rxn07670_c0: hydroxycinnamoyl CoA anthocyanidin 3 5 diglucoside 5 O glucoside 6 O hydroxycinnamoyltransferase | 4-Coumaroyl-CoA + Pelargonin <=> CoA + Pelargonidin 3-O-beta-D-glucoside 5-O-(6-coumaroyl-beta-D-glucoside) | cytosol | 2.3.1.153 | SO_4745 | -
rxn07721_c0: hydroxycinnamoyl CoA anthocyanidin 3 5 diglucoside 5 O glucoside 6 O hydroxycinnamoyltransferase | Caffeoyl-CoA + Cyanin <=> CoA + Cyanidin 3-glucoside 5-caffeoylglucoside | cytosol | 2.3.1.153 | SO_4745 | -
rxn07734_c0: hydroxycinnamoyl CoA anthocyanidin 3 5 diglucoside 5 O glucoside 6 O hydroxycinnamoyltransferase | Caffeoyl-CoA + Delphin <=> CoA + Delphinidin 3-glucoside 5-caffoyl-glucoside | cytosol | 2.3.1.153 | SO_4745 | -
rxn07673_c0: hydroxycinnamoyl CoA anthocyanidin 3 5 diglucoside 5 O glucoside 6 O hydroxycinnamoyltransferase | 4-Coumaroyl-CoA + Delphin <=> CoA + Delphinidin 3-O-beta-D-glucoside 5-O-(6-coumaroyl-beta-D-glucoside) | cytosol | 2.3.1.153 | SO_4745 | -
rxn07720_c0: hydroxycinnamoyl CoA anthocyanidin 3 5 diglucoside 5 O glucoside 6 O hydroxycinnamoyltransferase | Caffeoyl-CoA + Pelargonin <=> CoA + Pelargonidin 3-glucoside 5-caffeoylglucoside | cytosol | 2.3.1.153 | SO_4745 | -
rxn07672_c0: hydroxycinnamoyl CoA anthocyanidin 3 5 diglucoside 5 O glucoside 6 O hydroxycinnamoyltransferase | 4-Coumaroyl-CoA + Cyanin <=> CoA + Cyanidin 3-O-beta-D-glucoside 5-O-(6-coumaroyl-beta-D-glucoside) | cytosol | 2.3.1.153 | SO_4745 | -